ModelinRefCondition_mppp9om (SystemsBioinformatics/cbmpy): Transport, Inner Membrane
Organism: an organism or community that the file does not name
23 reactions.
The model file names no subsystems; reactions are grouped by the subsystem or pathway that their identifiers have in BiGG, VMH, KEGG or MetaCyc, so a group may be only a fragment of its pathway.

1. Na+/glutamate symport (periplasm) (GLUt4pp)
   L-Glutamate [periplasm] + Sodium [periplasm] => L-Glutamate [cytosol] + Sodium [cytosol]

2. hydrogen transport (H2tpp)
   H2 [periplasm] <=> H2 [cytosol]

3. manganese (Mn+2) transport in via proton symport (periplasm) (MNt2pp)
   H+ [periplasm] + Mn2+ [periplasm] => H+ [cytosol] + Mn2+ [cytosol]

4. Bicarbonate transport via ABC system (periplasm) (BCT1_syn)
   ATP [cytosol] + H2O [cytosol] + Bicarbonate [periplasm] => ADP [cytosol] + H+ [cytosol] + Bicarbonate [cytosol] + Phosphate [cytosol]

5. Bicarbonate transport (Na/HCO3 cotransport periplasme) (H2CO3_NAt_syn)
   Sodium [periplasm] + Bicarbonate [periplasm] => Bicarbonate [cytosol] + Sodium [cytosol]

6. L-histidine transport via ABC system (periplasm) (HISabcpp), EC 3.6.3.21
   ATP [cytosol] + H2O [cytosol] + L-Histidine [periplasm] => ADP [cytosol] + H+ [cytosol] + Phosphate [cytosol] + L-Histidine [cytosol]

7. putrescine transport in via proton symport (PTRCt2pp)
   H+ [periplasm] + Putrescine [periplasm] => H+ [cytosol] + Putrescine [cytosol]

8. L-proline transport via ABC system (periplasm) (PROabcpp)
   ATP [cytosol] + H2O [cytosol] + L-Proline [periplasm] => ADP [cytosol] + H+ [cytosol] + Phosphate [cytosol] + L-Proline [cytosol]

9. acetate reversible transport via proton symport (periplasm) (ACt2rpp)
   H+ [periplasm] + Acetate [periplasm] <=> H+ [cytosol] + Acetate [cytosol]

10. L-alanine transport via ABC system (periplasm) (ALAabcpp)
   ATP [cytosol] + H2O [cytosol] + L-Alanine [periplasm] => ADP [cytosol] + H+ [cytosol] + Phosphate [cytosol] + L-Alanine [cytosol]

11. D-glucose transport in via proton symport (periplasm) (GLCt2pp)
   H+ [periplasm] + D-Glucose [periplasm] <=> D-Glucose [cytosol] + H+ [cytosol]

12. putrescine transport via ABC system (periplasm) (PTRCabcpp), EC 3.6.3.31
   ATP [cytosol] + H2O [cytosol] + Putrescine [periplasm] => ADP [cytosol] + H+ [cytosol] + Phosphate [cytosol] + Putrescine [cytosol]

13. L-leucine transport via ABC system (periplasm) (LEUabcpp)
   ATP [cytosol] + H2O [cytosol] + L-Leucine [periplasm] => ADP [cytosol] + H+ [cytosol] + Phosphate [cytosol] + L-Leucine [cytosol]

14. CO2 transport via diffusion ( cytosol to periplasm ) (CO2tpp)
   CO2 [cytosol] => CO2 [periplasm]

15. L-arginine transport via ABC system (periplasm) (ARGabcpp), EC 3.6.3.21
   ATP [cytosol] + H2O [cytosol] + L-Arginine [periplasm] => ADP [cytosol] + H+ [cytosol] + Phosphate [cytosol] + L-Arginine [cytosol]

16. co transport via diffusion (periplasm to cytosol) (Cotpp)
   Carbon monoxide [periplasm] <=> Carbon monoxide [cytosol]

17. L-lysine transport via ABC system (periplasm) (LYSabcpp), EC 3.6.3.21
   ATP [cytosol] + H2O [cytosol] + L-Lysine [periplasm] => ADP [cytosol] + H+ [cytosol] + Phosphate [cytosol] + L-Lysine [cytosol]

18. calcium transport via ABC system (periplasm) (CA2abcpp), EC 3.6.3, 3.6.3.8
   ATP [cytosol] + H2O [cytosol] + Calcium [periplasm] => ADP [cytosol] + H+ [cytosol] + Phosphate [cytosol] + Calcium [cytosol]

19. Nitrate transport via ABC system (periplasm) (NO3abcpp), EC 3.6.3.26
   ATP [cytosol] + H2O [cytosol] + Nitrate [periplasm] => ADP [cytosol] + H+ [cytosol] + Phosphate [cytosol] + Nitrate [cytosol]

20. spermidine transport via ABC system (periplasm) (SPMDabcpp), EC 3.6.3.31
   ATP [cytosol] + H2O [cytosol] + Spermidine [periplasm] => ADP [cytosol] + H+ [cytosol] + Phosphate [cytosol] + Spermidine [cytosol]

21. H2O transport via diffusion (periplasm) (H2Otpp)
   H2O [periplasm] <=> H2O [cytosol]

22. L-glutamine transport via ABC system (periplasm) (GLNabcpp), EC 3.6.3.21
   ATP [cytosol] + H2O [cytosol] + L-Glutamine [periplasm] => ADP [cytosol] + H+ [cytosol] + Phosphate [cytosol] + L-Glutamine [cytosol]

23. Cyanate transport via proton symport (periplasm) (CYNTt2pp)
   H+ [periplasm] + Cyanate [periplasm] => H+ [cytosol] + Cyanate [cytosol]